Cardiolipin Biosynthesis CL(12:0/i-12:0/23:0/a-25:0) (SMP0267215)

Organism: Mus musculus
Category: Metabolite Pathway / Metabolic

Summary
Cardiolipin (CL) is an important component of the inner mitochondrial membrane where it constitutes about 20% of the total lipid composition. It is essential for the optimal function of numerous enzymes that are involved in mitochondrial energy metabolism (Wikipedia). Cardiolipin biosynthesis occurs mainly in the mitochondria, but there also exists an alternative synthesis route for CDP-diacylglycerol that takes place in the endoplasmic reticulum. This second route may supplement this pathway. All membrane-localized enzymes are coloured dark green in the image. First, dihydroxyacetone phosphate (or glycerone phosphate) from glycolysis is used by the cytosolic enzyme glycerol-3-phosphate dehydrogenase [NAD(+)] to synthesize sn-glycerol 3-phosphate. Second, the mitochondrial outer membrane enzyme glycerol-3-phosphate acyltransferase esterifies an acyl-group to the sn-1 position of sn-glycerol 3-phosphate to form 1-acyl-sn-glycerol 3-phosphate (lysophosphatidic acid or LPA). Third, the enzyme 1-acyl-sn-glycerol-3-phosphate acyltransferase converts LPA into phosphatidic acid (PA or 1,2-diacyl-sn-glycerol 3-phosphate) by esterifying an acyl-group to the sn-2 position of the glycerol backbone. PA is then transferred to the inner mitochondrial membrane to continue cardiolipin synthesis. Fourth, magnesium-dependent phosphatidate cytidylyltransferase catalyzes the conversion of PA into CDP-diacylglycerol. Fifth, CDP-diacylglycerol--glycerol-3-phosphate 3-phosphatidyltransferase synthesizes phosphatidylglycerophosphate (PGP). Sixth, phosphatidylglycerophosphatase and protein-tyrosine phosphatase dephosphorylates PGP to form phosphatidylglycerol (PG). Last, cardiolipin synthase catalyzes the synthesis of cardiolipin by transferring a phosphatidyl group from a second CDP-diacylglycerol to PG. It requires a divalent metal cation cofactor.

Reactions among these elements
1. Dihydroxyacetone phosphate + NADH => Glycerol 3-phosphate + NAD; catalysed by Glycerol-3-phosphate dehydrogenase [NAD(+)], cytoplasmic (Gpd1)
2. Lauroyl-CoA + Glycerol 3-phosphate => Coenzyme A + LysoPA(12:0/0:0); catalysed by Glycerol-3-phosphate acyltransferase (Gpam), glycerol-3-phosphate acyltransferase

Proteins
Glycerol-3-phosphate dehydrogenase [NAD(+)], cytoplasmic (Gpd1, P13707); Glycerol-3-phosphate dehydrogenase [NAD(+)], cytoplasmic (Gpd1, Q5DTS5); 1-Acyl-sn-glycerol-3-phosphate acyltransferase epsilon (Agpat5, Q9D1E8); 1-acyl-sn-glycerol-3-phosphate acyltransferase epsilon (Agpat5, Q8CGN6); Phosphatidate cytidylyltransferase 2 (Cds2, Q99L43); Phosphatidate cytidylyltransferase 2 (Cds2, Q6NSU1); CDP-diacylglycerol--glycerol-3-phosphate 3-phosphatidyltransferase, mitochondrial (Pgs1, Q8BHF7); CDP-diacylglycerol--glycerol-3-phosphate 3-phosphatidyltransferase, mitochondrial (Pgs1, Q8R4R7); Phosphatidylglycerophosphatase and protein-tyrosine phosphatase 1 (Ptpmt1, Q66GT5); Phosphatidylglycerophosphatase and protein-tyrosine phosphatase 1 (Ptpmt1, Q9D622); Glycerol-3-phosphate acyltransferase

Genes in the diagram
Gpam

Metabolites
Coenzyme A; Cytidine monophosphate; Cytidine triphosphate; Dihydroxyacetone phosphate; Glycerol 3-phosphate; Hydrogen Ion; Isododecanoyl-CoA; Lauroyl-CoA; LysoPA(12:0/0:0); NAD; NADH; PG(16:0/16:0); Phosphate; Pyrophosphate; Water

References
PMID 3027100, PMID 3755721, PMID 3015943, PMID 1721057, PMID 16682971, PMID 16141072